One subsystem of Draft network merged draft, a genome-scale metabolic model of Ralstonia pseudosolanacearum GMI1000: 4 reactions.
The model file names no subsystems; reactions are grouped by the subsystem or pathway that their identifiers have in BiGG, VMH, KEGG or MetaCyc, so a group may be only a fragment of its pathway.

reaction | equation | compartment | EC | gene rule | PMID
Adenosine 5'-phosphosulfate reductase; | Adenosine 5'-phosphosulfate + Reduced thioredoxin => Oxidized thioredoxin + AMP C10H12N5O7P + 2 H+ + Sulfite | cytosol | 1.8.4.10 | - | -
SULRi | 5 H+ + Sulfite + 3 NADPH => 3 NADP+ + Hydrogen sulfide + 3 H2O | cytosol | - | - | -
FMNH2 dependent monooxygenase  pentanesulfonate | O2 + Pentanesulfonate + Reduced FMN => H+ + Sulfite + Pentanal + H2O + FMN C17H19N4O9P | cytosol | - | - | -
Aminoacetaldehyde oxidation | NAD+ + H2O + Aminoacetaldehyde => Glycine + H+ + NADH | cytosol | - | - | -

Subsystem: Sulfur metabolism